# De Novo Triacylglycerol Biosynthesis TG(22:1(13Z)/20:5(5Z,8Z,11Z,14Z,17Z)/18:2(9Z,12Z)) (PW157913)

Organism: Bos taurus
Category: Metabolic
Propagated by homology from PW024612

## Description
A triglyceride (TG, triacylglycerol, TAG, or triacylglyceride) is an ester derived from glycerol and three fatty acids. Triglycerides are the main constituents of body fat in humans and other animals, as well as vegetable fat. They are also present in the blood to enable the bidirectional transference of adipose fat and blood glucose from the liver, and are a major component of human skin oils. (Wikipedia) De novo biosynthesis of triglycerides is also known as the phosphatidic acid pathway, and it is mainly associated with the liver and adipose tissue. All membrane-localized enzymes are coloured dark green in the image. First, dihydroxyacetone phosphate (or glycerone phosphate) from glycolysis is used by the cytosolic enzyme glycerol-3-phosphate dehydrogenase [NAD(+)] to synthesize sn-glycerol 3-phosphate. Second, the mitochondrial outer membrane enzyme glycerol-3-phosphate acyltransferase esterifies an acyl-group to the sn-1 position of sn-glycerol 3-phosphate to form 1-acyl-sn-glycerol 3-phosphate (lysophosphatidic acid or LPA). The next three steps are localized to the endoplasmic reticulum membrane. The enzyme 1-acyl-sn-glycerol-3-phosphate acyltransferase converts LPA into phosphatidic acid (1,2-diacyl-sn-glycerol 3-phosphate) by esterifying an acyl-group to the sn-2 position of the glycerol backbone. Next, magnesium-dependent phosphatidate phosphatase catalyzes the conversion of phosphatidic acid into diacylglycerol. Last, the enzyme diacylglycerol O-acyltransferase synthesizes triacylglycerol from diacylglycerol and a fatty acyl-CoA.

## Reactions among these elements
1. Dihydroxyacetone phosphate + NADH => Glycerol 3-phosphate + NAD; catalyst: Glycerol-3-phosphate dehydrogenase [NAD(+)], cytoplasmic (GPD1)
2. Erucoyl-CoA + Glycerol 3-phosphate => Coenzyme A + LysoPA(22:1(13Z)/0:0); catalyst: Glycerol-3-phosphate acyltransferase (GNPAT)
3. LysoPA(22:1(13Z)/0:0) + Eicosapentaenoyl-CoA => Coenzyme A + PA(22:1(13Z)/20:5(5Z,8Z,11Z,14Z,17Z)); catalyst: 1-Acyl-sn-glycerol-3-phosphate acyltransferase
4. PA(22:1(13Z)/20:5(5Z,8Z,11Z,14Z,17Z)) + Water => DG(22:1(13Z)/20:5(5Z,8Z,11Z,14Z,17Z)/0:0) + Phosphate; catalyst: Phosphatidate phosphatase
5. DG(22:1(13Z)/20:5(5Z,8Z,11Z,14Z,17Z)/0:0) + Linoleoyl-CoA => TG(22:1(13Z)/20:5(5Z,8Z,11Z,14Z,17Z)/18:2(9Z,12Z)) + Coenzyme A; catalyst: Diacylglycerol O-acyltransferase

## Proteins
Glycerol-3-phosphate dehydrogenase [NAD(+)], cytoplasmic (GPD1, Q5EA88)

## Metabolites
Coenzyme A; DG(22:1(13Z)/20:5(5Z,8Z,11Z,14Z,17Z)/0:0); Dihydroxyacetone phosphate; Eicosapentaenoyl-CoA; Erucoyl-CoA; Glycerol 3-phosphate; Hydrogen Ion; Linoleoyl-CoA; LysoPA(22:1(13Z)/0:0); NAD; NADH; PA(22:1(13Z)/20:5(5Z,8Z,11Z,14Z,17Z)); Phosphate; TG(22:1(13Z)/20:5(5Z,8Z,11Z,14Z,17Z)/18:2(9Z,12Z)); Water